Nicotinate and nicotinamide metabolism in an organism or community that the file does not name
Subsystem of iGC535_HighHCO3 (cristalzucsd/Nitrosomonaseuropaea), a genome-scale metabolic model of an organism or community that the file does not name. It holds 3 reactions and 1 gene.
The model file names no subsystems; reactions are grouped by the subsystem or pathway that their identifiers have in BiGG, VMH, KEGG or MetaCyc, so a group may be only a fragment of its pathway.

1. L-aspartate oxidase, EC 1.4.1.21
   L-Aspartate + NAD+ => 2 H+ + Iminoaspartate + NADH  (cytosol)
   Genes: ALW85_RS09850

2. L-aspartate oxidase, EC 1.4.1.21
   L-Aspartate + NADP+ => 2 H+ + Iminoaspartate + NADPH  (cytosol)
   Genes: ALW85_RS09850

3. NAPRTase (rev), EC 2.4.2.11
   H+ + Nicotinate + 5-Phospho-alpha-D-ribose 1-diphosphate => Nicotinate D-ribonucleotide + Diphosphate  (cytosol)